One subsystem of Path2Models BMID000000142629, a genome-scale metabolic model of Lactococcus lactis subsp. lactis IO-1: 1 reaction and 4 genes.
The model assigns no subsystems; reactions are grouped by the KEGG pathway of their KEGG reaction, so a group may be only a fragment of its pathway. Arrows are two-way because the pipeline did not curate directions.

1. Acetyl-CoA:carbon-dioxide ligase (ADP-forming), EC 6.4.1.2
   H(+) + malonyl-CoA(5-) + ADP + phosphate ⇌ acetyl-CoA(4-) + ATP + bicarbonate  (intracellular)
   Genes: lilo_0707 or lilo_0709 or lilo_0710 or lilo_0711

Subsystem: Tetracycline biosynthesis